Transport, ER membrane to cell envelope in Yarrowia lipolytica
Subsystem of Genome-scale model of Yarrowia lipolytica W29 (yhong075-sketch/iyali26_gem), a genome-scale metabolic model of Yarrowia lipolytica. It holds 11 reactions.

reaction | equation | compartment | EC | gene rule | PMID
lignoceric acid transport, cell envelope-ER membrane | lignoceric acid [endosome] ⇌ lignoceric acid [endosomal membrane] | several | - | - | -
cerotic acid transport, cell envelope-ER membrane | cerotic acid [endosome] ⇌ cerotic acid [endosomal membrane] | several | - | - | -
zymosteryl palmitoleate transport, ER membrane-cell envelope | zymosteryl palmitoleate [endosomal membrane] ⇌ zymosteryl palmitoleate [endosome] | several | - | - | -
zymosteryl oleate transport, ER membrane-cell envelope | zymosteryl oleate [endosomal membrane] ⇌ zymosteryl oleate [endosome] | several | - | - | -
1-phosphatidyl-1D-myo-inositol transport, ER membrane-cell envelope | 1-phosphatidyl-1D-myo-inositol [endosomal membrane] ⇌ 1-phosphatidyl-1D-myo-inositol [endosome] | several | - | - | -
phosphatidylcholine transport, ER membrane-cell envelope | phosphatidylcholine [endosomal membrane] ⇌ phosphatidylcholine [endosome] | several | - | - | -
phosphatidylethanolamine transport, ER membrane-cell envelope | phosphatidylethanolamine [endosomal membrane] ⇌ phosphatidylethanolamine [endosome] | several | - | - | -
phosphatidyl-L-serine transport, ER membrane-cell envelope | phosphatidyl-L-serine [endosomal membrane] ⇌ phosphatidyl-L-serine [endosome] | several | - | - | -
phosphatidate transport, cell envelope-ER membrane | phosphatidate [endosome] ⇌ phosphatidate [endosomal membrane] | several | - | - | -
1-phosphatidyl-1D-myo-inositol 4-phosphate transport, cell envelope-ER membrane | 1-phosphatidyl-1D-myo-inositol 4-phosphate [endosome] ⇌ 1-phosphatidyl-1D-myo-inositol 4-phosphate [endosomal membrane] | several | - | - | -
1-phosphatidyl-1D-myo-inositol 4,5-bisphosphate transport, cell envelope-ER membrane | 1-phosphatidyl-1D-myo-inositol 4,5-bisphosphate [endosome] ⇌ 1-phosphatidyl-1D-myo-inositol 4,5-bisphosphate [endosomal membrane] | several | - | - | -